One subsystem of AGORA2 Pseudomonas aeruginosa ATCC 14886, a genome-scale metabolic model of Pseudomonas aeruginosa ATCC 14886, version 2.01: 3 reactions and 16 genes.
Reactions are grouped by the subsystem they have in other AGORA2 strains.

reaction | equation | compartment | EC | gene rule | PMID
Superoxide Dismutase | 2 H+ + 2 superoxide → Hydrogen peroxide + O2 | cytoplasm | 1.15.1.1 | PABE171_RS24240 or WP_003094005.1 or PABE171_RS23725 or WP_003098862.1 | -
hydrogen peroxide reductase (thioredoxin) | Hydrogen peroxide + Reduced thioredoxin → 2 H2O + Oxidized thioredoxin | cytoplasm | 1.11.1.7 | WP_003123221.1 or PABE171_RS29120 or WP_003102387.1 or PABE171_RS19790 or PABE171_RS15715 | -
Hydrogen-Peroxide:Hydrogen-Peroxide Oxidoreductase Ec:1.11.1.6 | 2 Hydrogen peroxide → 2 H2O + O2 | cytoplasm | 1.11.1.6 | WP_003103909.1 or PABE171_RS25335 or PABE171_RS03815 or PABE171_RS05235 or PABE171_RS26190 or WP_003121990.1 or WP_003123412.1 or WP_003123412.1 or WP_003121990.1 or PABE171_RS26190 or PABE171_RS05235 or PABE171_RS03815 or PABE171_RS25335 or WP_003103909.1 | -

Genes: PABE171_RS24240, WP_003094005.1, PABE171_RS23725, WP_003098862.1, WP_003123221.1, PABE171_RS29120, WP_003102387.1, PABE171_RS19790, PABE171_RS15715, WP_003103909.1, PABE171_RS25335, PABE171_RS03815, PABE171_RS05235, PABE171_RS26190, WP_003121990.1, WP_003123412.1

Subsystem: ROS detoxification